Path2Models BMID000000142694: genome-scale metabolic model of Synechocystis sp. PCC 6803
Generated automatically from KEGG and MetaCyc with the SuBliMinaL Toolbox for the Path2Models project (PMID 24180668). The file also holds 1734 placeholder transport steps without genes, one for each metabolite, which are not listed.

The model has 1720 reactions, 3405 metabolites and 1338 genes. Metabolites by compartment: intracellular 1686, extracellular 1686, biomass 33.
The model assigns no subsystems; reactions are grouped by the KEGG pathway of their KEGG reaction, so a group may be only a fragment of its pathway. Arrows are two-way because the pipeline did not curate directions.

Subsystems (reactions, genes):
- Reactions with no subsystem: 680, 487
- Purine metabolism: 77, 100
- Porphyrin and chlorophyll metabolism: 69, 84
- Pyrimidine metabolism: 56, 65
- Arginine and proline metabolism: 46, 65
- Fatty acid biosynthesis: 45, 16
- Glycolysis / Gluconeogenesis: 40, 58
- Pyruvate metabolism: 36, 49
- Methane metabolism: 34, 59
- Alanine, aspartate and glutamate metabolism: 31, 53
- Amino sugar and nucleotide sugar metabolism: 30, 51
- Phenylalanine, tyrosine and tryptophan biosynthesis: 30, 41
- Glycine, serine and threonine metabolism: 29, 40
- Ubiquinone and other terpenoid-quinone biosynthesis: 28, 25
- Glyoxylate and dicarboxylate metabolism: 27, 44
- Carotenoid biosynthesis: 27, 15
- Pentose phosphate pathway: 26, 43
- Nicotinate and nicotinamide metabolism: 26, 26
- Citrate cycle (TCA cycle): 25, 26
- Nitrogen metabolism: 25, 25
- Aminoacyl-tRNA biosynthesis: 25, 50
- Valine, leucine and isoleucine biosynthesis: 24, 24
- Carbon fixation in photosynthetic organisms: 23, 44
- Starch and sucrose metabolism: 23, 28
- Carbon fixation pathways in prokaryotes: 23, 43
- One carbon pool by folate: 22, 21
- Cysteine and methionine metabolism: 22, 28
- Folate biosynthesis: 21, 19
- Terpenoid backbone biosynthesis: 19, 22
- Pantothenate and CoA biosynthesis: 19, 28
- Glutathione metabolism: 16, 22
- Butanoate metabolism: 16, 24
- Biotin metabolism: 16, 14
- Tyrosine metabolism: 15, 8
- Vitamin B6 metabolism: 15, 11
- Peptidoglycan biosynthesis: 14, 20
- Fructose and mannose metabolism: 13, 29
- Tryptophan metabolism: 13, 8
- Lysine biosynthesis: 13, 20
- Valine, leucine and isoleucine degradation: 12, 8
- Glycerolipid metabolism: 12, 15
- Histidine metabolism: 12, 23
- Propanoate metabolism: 11, 13
- Sulfur metabolism: 11, 14
- Lipopolysaccharide biosynthesis: 11, 10
- Glycerophospholipid metabolism: 11, 15
- Galactose metabolism: 10, 13
- Cyanoamino acid metabolism: 10, 9
- Phenylalanine metabolism: 10, 12
- Riboflavin metabolism: 10, 10
- Steroid degradation: 10, 2
- Biosynthesis of unsaturated fatty acids: 9, 12
- Selenocompound metabolism: 8, 6
- Thiamine metabolism: 8, 11
- Benzoate degradation: 7, 6
- Taurine and hypotaurine metabolism: 7, 12
- D-Glutamine and D-glutamate metabolism: 7, 19
- Streptomycin biosynthesis: 7, 17
- Chlorocyclohexane and chlorobenzene degradation: 6, 2
- Lipoic acid metabolism: 6, 4
- Fatty acid degradation: 5, 7
- C5-Branched dibasic acid metabolism: 5, 11
- Phenylpropanoid biosynthesis: 5, 2
- Inositol phosphate metabolism: 4, 4
- Pentose and glucuronate interconversions: 4, 6
- Polyketide sugar unit biosynthesis: 4, 12
- Sesquiterpenoid and triterpenoid biosynthesis: 4, 3
- Xylene degradation: 4, 2
- Glucosinolate biosynthesis: 3, 2
- Isoquinoline alkaloid biosynthesis: 3, 3
- Tropane, piperidine and pyridine alkaloid biosynthesis: 3, 7
- Styrene degradation: 3, 3
- Arachidonic acid metabolism: 3, 3
- Chloroalkane and chloroalkene degradation: 3, 2
- Retinol metabolism: 3, 2
- Steroid hormone biosynthesis: 3, 2
- Fatty acid elongation: 2, 2
- Lysine degradation: 2, 2
- Aminobenzoate degradation: 2, 2
- Fluorobenzoate degradation: 2, 1
- beta-Alanine metabolism: 2, 5
- D-Alanine metabolism: 2, 4
- Toluene degradation: 2, 1
- Naphthalene degradation: 2, 1
- Steroid biosynthesis: 2, 1
- Primary bile acid biosynthesis: 2, 2
- Sphingolipid metabolism: 2, 1
- Dioxin degradation: 2, 1
- Ascorbate and aldarate metabolism: 1, 2
- Synthesis and degradation of ketone bodies: 1, 1
- Biosynthesis of siderophore group nonribosomal peptides: 1, 2
- Atrazine degradation: 1, 6
- Novobiocin biosynthesis: 1, 2
- Benzoxazinoid biosynthesis: 1, 3
- Butirosin and neomycin biosynthesis: 1, 2
- Biosynthesis of vancomycin group antibiotics: 1, 4
- Tetracycline biosynthesis: 1, 4
- Aflatoxin biosynthesis: 1, 4
- Linoleic acid metabolism: 1, 2
- Zeatin biosynthesis: 1, 1
- N-Glycan biosynthesis: 1, 3
- Phosphonate and phosphinate metabolism: 1, 1
- Biosynthesis of ansamycins: 1, 1
- Penicillin and cephalosporin biosynthesis: 1, 1
- Brassinosteroid biosynthesis: 1, 1
- alpha-Linolenic acid metabolism: 1, 1

Biomass reaction BIOMASS_REACTION: glycine + L-tyrosine zwitterion + L-aspartate(1-) + L-lysinium(1+) + L-threonine zwitterion + L-isoleucine zwitterion + L-leucine zwitterion + L-valine zwitterion + L-argininium(1+) + L-asparagine zwitterion + glutamate(1-) + L-glutamine zwitterion + L-proline + L-histidine zwitterion + L-alanine zwitterion + L-serine + L-cysteine zwitterion + L-methionine zwitterion + L-phenylalanine + L-tryptophan zwitterion + AMP + GMP(3-) + CMP + UMP(2-) + dAMP + dGMP(2-) + dCMP(2-) + dTMP + glycogen + ATP => ADP + phosphate + biomass